filtered-Reactions.tbl (DriesClose/Validation-PaRMMoSaHN): linamarin degradation
Organism: an organism or community that the file does not name
15 reactions and 7 genes.

1. cellobiose glucohydrolase (rxn00020_c0), EC 3.2.1.21
   H2O + CELB → 2 beta-D-Glucose  (cytosol)
   Genes: MAHDIM_01490 or MAHDIM_02715 or MAHDIM_04840 or MAHDIM_07670 or MAHDIM_07930 or MAHDIM_08090 or MAHDIM_09415

2. cellobiose glucohydrolase (rxn00222_c0), EC 3.2.1.21
   H2O + CELB → 2 D-Glucose  (cytosol)
   Genes: MAHDIM_01490 or MAHDIM_02715 or MAHDIM_04840 or MAHDIM_07670 or MAHDIM_07930 or MAHDIM_08090 or MAHDIM_09415

3. beta-glucosidase (methyl-alpha-D-glucoside) (rxn09978_c0), EC 3.2.1.21
   H2O + alpha-Methyl-D-glucoside ⇌ D-Glucose + Methanol  (cytosol)
   Genes: MAHDIM_01490 or MAHDIM_02715 or MAHDIM_04840 or MAHDIM_07670 or MAHDIM_07930 or MAHDIM_08090 or MAHDIM_09415

4. beta-glucosidase (rxn09979_c0), EC 3.2.1.21
   H2O + beta-Methylglucoside ⇌ D-Glucose + Methanol  (cytosol)
   Genes: MAHDIM_01490 or MAHDIM_02715 or MAHDIM_04840 or MAHDIM_07670 or MAHDIM_07930 or MAHDIM_08090 or MAHDIM_09415

5. beta-D-Glucosyl-2-coumarinate glucohydrolase (rxn03402_c0), EC 3.2.1.21
   H2O + beta-D-Glucosyl-2-coumarinate → D-Glucose + 2-Coumarinate  (cytosol)
   Genes: MAHDIM_01490 or MAHDIM_02715 or MAHDIM_04840 or MAHDIM_07670 or MAHDIM_07930 or MAHDIM_08090 or MAHDIM_09415

6. D-Glucoside glucohydrolase (rxn06403_c0), EC 3.2.1.21
   H2O + D-Glucoside → D-Glucose + ROH  (cytosol)
   Genes: MAHDIM_01490 or MAHDIM_02715 or MAHDIM_04840 or MAHDIM_07670 or MAHDIM_07930 or MAHDIM_08090 or MAHDIM_09415

7. Cyanoglycoside glucohydrolase (rxn06823_c0), EC 3.2.1.21
   H2O + Cyanoglycoside → D-Glucose + Cyanohydrin  (cytosol)
   Genes: MAHDIM_01490 or MAHDIM_02715 or MAHDIM_04840 or MAHDIM_07670 or MAHDIM_07930 or MAHDIM_08090 or MAHDIM_09415
   KEGG R04949; MetaNetX MNXR109242

8. cellobiose glucohydrolase (rxn15007_c0), EC 3.2.1.21
   H2O + beta-Cellobiose → 2 beta-D-Glucose  (cytosol)
   Genes: MAHDIM_01490 or MAHDIM_02715 or MAHDIM_04840 or MAHDIM_07670 or MAHDIM_07930 or MAHDIM_08090 or MAHDIM_09415

9. cellobiose glucohydrolase (rxn15033_c0), EC 3.2.1.21
   H2O + alpha-Cellobiose → 2 ALPHA-D-GLUCOSE  (cytosol)
   Genes: MAHDIM_01490 or MAHDIM_02715 or MAHDIM_04840 or MAHDIM_07670 or MAHDIM_07930 or MAHDIM_08090 or MAHDIM_09415

10. Cyanoglycoside glucohydrolase (rxn15501_c0), EC 3.2.1.21
   H2O + Cyanoglycoside → beta-D-Glucose + Cyanohydrin  (cytosol)
   Genes: MAHDIM_01490 or MAHDIM_02715 or MAHDIM_04840 or MAHDIM_07670 or MAHDIM_07930 or MAHDIM_08090 or MAHDIM_09415

11. Cyanoglycoside glucohydrolase (rxn15502_c0), EC 3.2.1.21
   H2O + Cyanoglycoside → Cyanohydrin + ALPHA-D-GLUCOSE  (cytosol)
   Genes: MAHDIM_01490 or MAHDIM_02715 or MAHDIM_04840 or MAHDIM_07670 or MAHDIM_07930 or MAHDIM_08090 or MAHDIM_09415

12. beta-D-Glucosyl-2-coumarinate glucohydrolase (rxn15505_c0), EC 3.2.1.21
   H2O + beta-D-Glucosyl-2-coumarinate → beta-D-Glucose + 2-Coumarinate  (cytosol)
   Genes: MAHDIM_01490 or MAHDIM_02715 or MAHDIM_04840 or MAHDIM_07670 or MAHDIM_07930 or MAHDIM_08090 or MAHDIM_09415

13. beta-D-Glucosyl-2-coumarinate glucohydrolase (rxn15506_c0), EC 3.2.1.21
   H2O + beta-D-Glucosyl-2-coumarinate → 2-Coumarinate + ALPHA-D-GLUCOSE  (cytosol)
   Genes: MAHDIM_01490 or MAHDIM_02715 or MAHDIM_04840 or MAHDIM_07670 or MAHDIM_07930 or MAHDIM_08090 or MAHDIM_09415

14. 1,4-beta-D-Glucan glucohydrolase (rxn15575_c0), EC 3.2.1.21
   H2O + Cellulose → beta-D-Glucose  (cytosol)
   Genes: MAHDIM_01490 or MAHDIM_02715 or MAHDIM_04840 or MAHDIM_07670 or MAHDIM_07930 or MAHDIM_08090 or MAHDIM_09415

15. Extracellular cellulose degradation (rxn90112_c0), EC 3.2.1.21
   499 H2O + Cellulose-e0 → 500 D-Glucose  (extracellular space)
   Genes: MAHDIM_01490 or MAHDIM_02715 or MAHDIM_04840 or MAHDIM_07670 or MAHDIM_07930 or MAHDIM_08090 or MAHDIM_09415

Genes: MAHDIM_01490, MAHDIM_02715, MAHDIM_04840, MAHDIM_07670, MAHDIM_07930, MAHDIM_08090, MAHDIM_09415